GCF_000203855.3_ASM20385v3_genomic (zimmmermann-kogadeeva-group/GEMsembler): adenine and adenosine salvage II
Organism: an organism or community that the file does not name
6 reactions and 7 genes.

1. Adenosine ribohydrolase, EC 3.2.2.1
   H2O + Adenosine => Adenine + D-Ribose  (cytosol)
   Genes: NC_004567.2_2519482_2518562 or NC_004567.2_2309417_2310412 or NC_004567.2_3231052_3231969 or NC_004567.2_330306_329395

2. AMP:diphosphate phospho-D-ribosyltransferase, EC 2.4.2.8
   PRPP + Adenine => PPi + H+ + AMP  (cytosol)
   Genes: NC_004567.2_495761_496294 or NC_004567.2_1881205_1880696

3. Adenosine ribohydrolase, EC 3.2.2.1
   H2O + Adenosine <=> Adenine + beta-D-Ribofuranose  (cytosol)
   Genes: NC_004567.2_2519482_2518562 or NC_004567.2_2309417_2310412 or NC_004567.2_3231052_3231969 or NC_004567.2_330306_329395

4. GMP:diphosphate 5-phospho-alpha-D-ribosyltransferase, EC 2.4.2.8
   PRPP + Guanine => PPi + H+ + GMP  (cytosol)
   Genes: NC_004567.2_495761_496294 or NC_004567.2_1881205_1880696 or NC_004567.2_1035676_1036251

5. 1-(5'-Phosphoribosyl)-5-amino-4-imidazolecarboxamide:pyrophosphate phosphoribosyltransferase, EC 2.4.2.7
   PRPP + 5-Amino-4-imidazolecarboxyamide => PPi + H+ + AICAR  (cytosol)
   Genes: NC_004567.2_1881205_1880696

6. adenine phosphoribosyltransferase, EC 2.4.2.7
   PPi + H+ + AICAR <=> PRPP + C04051  (cytosol)
   Genes: NC_004567.2_1881205_1880696